Exchange and demand reactions in an organism or community that the file does not name
Subsystem of DF (cumbof/muODE), a genome-scale metabolic model of an organism or community that the file does not name. It holds 163 reactions.

Boundary reactions, extracellular space, both ways: Phosphate; D-Glucose; Mn2+; Zn2+; Sulfate; Co2+; Ni2+; fe3; H+; Na+; L-Methionine; L-Phenylalanine; L-Serine; Pyruvate; Ca2+; Cu2+; Fe2+; K+; L-Tryptophan; Cl-; Mg; H2O; NH3; H2S; PAN.

Boundary reactions, extracellular space, leaves the system: L-Glutamate; Heme; L-Lysine; L-Aspartate; L-Arginine; L-Glutamine; Ornithine; Glycerol-3-phosphate; D-Ribose; L-Leucine; Galactose; Putrescine; L-Histidine; L-Proline; Xylose; L-Valine; L-Threonine; Maltose; Nitrate; L-Arabinose; Spermidine; H2S2O3; Thiamin; L-Isoleucine; Uracil; Cytidine; XAN; Guanosine; L-Malate; L-Alanine; BIOT; L-Cysteine; L-Tyrosine; Neu5Ac; L-Asparagine; Cd2+; D-Fructose; Fumarate; gamma-butyrobetaine; GLCN; Glycine; L-Inositol; LACT; L-Lactate; Amylotriose; Melibiose; Molybdate; Nitrite; PPi; Puromycin; L-Rhamnose; Succinate; Xanthosine; L-Fucose; Carnitine; Cyanate; D-Lactate; Decanoate; ddca; Myristic acid; tetradecenoate; Palmitate; hexadecenoate; ocdca; octadecenoate; Hexanoate; octanoate; Hg2+; Maltotetraose; Pb; D-Arabinose; Maltoheptaose; TRHL; Maltodextrin; Taurine; Itaconate; mql7; Menaquinone 7; methymenaquinol 7; methylmenaquinone 7; GABA; D-Mannose; D-Mannitol; Stachyose; Clavulanate; beta-Lactose; Lacto-N-biose; Folate; Maltotridecaose-e0; Maltooctaose-e0; Maltohexaose-e0; Maltoundecaose-e0; starch (n=27, 3xalpha1-6, 23xalpha1-4)-e0; starch (n=19, 3xalpha1-6, 15xalpha1-4)-e0; Cholate; 3alpha,7alpha-Dihydroxy-12-oxo-5beta-cholanate; CO2; O2; 5-Methylthio-D-ribose; Acetate; Propionate; Urea; (R)-1,2-Propanediol; 1,2-Propanediol; Acetaldehyde; HCN; DMSO; Methyl sulfide; Ethanol; Formaldehyde; D-Glyceraldehyde; H2O2; H2; indol; Nitrous oxide; NO; Propanal; (CH3)3NO; MTTL; Methane; CO; Methanol; N2; hn; n-Butanol; Acetone; 1,3-Propanediol; Skatole; Citrate; Formate; Inosine; GLUM; GTP; Glycolate; Adenosine; Agmatine.

Boundary reactions, cytosol, leaves the system: p-Cresol; Biomass.